AGORA2 Helicobacter pylori GAM114Ai: Beta-alanine metabolism
Organism: Helicobacter pylori GAM114Ai
5 reactions and 5 genes.
Reactions are grouped by the subsystem they have in other AGORA2 strains.

1. Aminobutyraldehyde Dehydrogenase, EC 1.2.1.-, 1.2.1.19, 1.2.1.3
   4-Aminobutanal + Water + Nicotinamide adenine dinucleotide -> 4-Aminobutanoate + 2 proton + Nicotinamide adenine dinucleotide - reduced  (cytoplasm)
   Genes: WP_001930826.1 or HMPREF1396_RS08680 or WP_002206893.1

2. 4-Aminobutyraldehyde:nad[c]+ oxidoreductase, EC 1.2.1.3
   4-Aminobutanal + Water + Nicotinamide adenine dinucleotide phosphate <-> 4-Aminobutanoate + 2 proton + Nicotinamide adenine dinucleotide phosphate - reduced  (cytoplasm)
   Genes: WP_001930826.1

3. Aspartate 1-Decarboxylase, EC 4.1.1.11, 4.1.1.15
   L-aspartate + proton -> beta-alanine + Carbon dioxide  (cytoplasm)
   Genes: 1159024.3.1339.peg

4. beta-Alanyl-N(pai)-methyl-L-histidine hydrolase
   Anserine + Water <-> 3-Methylhistidine + beta-alanine  (cytoplasm)
   Genes: HMPREF1396_RS09210

5. Beta-Aminopropion Aldehyde:NAD+ Oxidoreductase
   beta-Aminopropion aldehyde + Water + Nicotinamide adenine dinucleotide -> beta-alanine + 2 proton + Nicotinamide adenine dinucleotide - reduced  (cytoplasm)
   Genes: WP_001930826.1